Pantothenate and CoA biosynthesis in Lachnoanaerobaculum saburreum 2 (metagenomic species pangenome msp_1788)
Subsystem of Gut microbiome atlas model msp_1788, a genome-scale metabolic model of Lachnoanaerobaculum saburreum 2 (metagenomic species pangenome msp_1788). It holds 11 reactions.
The model file names no subsystems; reactions are grouped by the subsystem or pathway that their identifiers have in BiGG, VMH, KEGG or MetaCyc, so a group may be only a fragment of its pathway.

1. 2-Acetolactate pyruvate-lyase (carboxylating) (rxn00003), EC 2.2.1.6, 4.1.3.18
   2 Pyruvate + H+ -> CO2 + ALCTT  (cytosol)

2. 2,3-Dihydroxy-3-methylbutanoate:NADP+ oxidoreductase (isomerizing) (rxn02186), EC 1.1.1.86
   NADPH + H+ + ALCTT -> NADP + 2,3-Dihydroxy-isovalerate  (cytosol)

3. 2,3-Dihydroxy-3-methylbutanoate hydro-lyase (rxn00898), EC 4.2.1.9
   2,3-Dihydroxy-isovalerate -> H2O + 3-Methyl-2-oxobutanoate  (cytosol)

4. ATP:pantothenate 4'-phosphotransferase (rxn02128), EC 2.7.1.33, 2.7.1.34
   ATP + Pantetheine -> ADP + Phosphopantetheine  (cytosol)

5. ATP:pantetheine-4'-phosphate adenylyltransferase (rxn02175), EC 2.7.7.3
   ATP + Phosphopantetheine <-> PPi + Dephospho-CoA  (cytosol)

6. ATP:dephospho-CoA 3'-phosphotransferase (rxn00100), EC 2.7.1.24
   ATP + Dephospho-CoA -> ADP + CoA  (cytosol)

7. ATP:pantothenate 4'-phosphotransferase (rxn03047), EC 2.7.1.33
   ATP + N-Pantothenoylcysteine <-> ADP + (R)-4'-Phosphopantothenoyl-L-cysteine  (cytosol)

8. N-[(R)-4'-Phosphopantothenoyl]-L-cysteine carboxy-lyase (rxn02341), EC 4.1.1.36
   H+ + (R)-4'-Phosphopantothenoyl-L-cysteine -> CO2 + Phosphopantetheine  (cytosol)

9. CoA:apo-[acyl-carrier-protein] pantetheinephosphotransferase (rxn06023), EC 2.7.8.7
   CoA + apo-ACP -> Adenosine 3-5-bisphosphate + ACP  (cytosol)

10. ATP:pantothenate 4'-phosphotransferase (rxn12510), EC 2.7.1.33
   ATP + PAN -> ADP + 4-phosphopantothenate  (cytosol)

11. phosphopantothenate-cysteine ligase (rxn09177), EC 6.3.2.5
   CTP + L-Cysteine + 4-phosphopantothenate -> PPi + CMP + (R)-4'-Phosphopantothenoyl-L-cysteine  (cytosol)